# Teichoic acid biosynthesis - Bifidobacterium dentium JCM 1195 = DSM 20436
KEGG pathway bdn00552
Organism: Bifidobacterium dentium JCM 1195 = DSM 20436 (Prokaryotes > Bacteria > Actinomycetota > Bifidobacterium)
Derived from the reference map by orthology, which does not show that the pathway is active here.
Class: Metabolism > Glycan biosynthesis and metabolism

Reactions:
  CDP-choline + (FucNAc4N)1 (GalNAc)2 (Glc)1 (Rib-ol)1 (P)1 (PP-Und)1 => (Cho)1 (FucNAc4N)1 (GalNAc)2 (Glc)1 (Rib-ol)1 (P)2 (PP-Und)1. CDP-choline + G13199 <=> CMP + G13200 (R12821, EC 2.7.8.-). Catalysed by lipopolysaccharide cholinephosphotransferase: BBDE_1933.
  di-trans,poly-cis-Undecaprenyl diphosphate => di-trans,poly-cis-Undecaprenyl phosphate. di-trans,poly-cis-Undecaprenyl diphosphate + H2O <=> di-trans,poly-cis-Undecaprenyl phosphate + Orthophosphate (R05627, EC 3.6.1.27). Catalysed by undecaprenyl-diphosphatase: BBDE_1098.
  UDP-N-acetyl-D-glucosamine + di-trans,poly-cis-Undecaprenyl phosphate => N-Acetyl-alpha-D-glucosaminyl-diphospho-ditrans,octacis-undecaprenol. UDP-N-acetyl-D-glucosamine + di-trans,poly-cis-Undecaprenyl phosphate <=> N-Acetyl-alpha-D-glucosaminyl-diphospho-ditrans,octacis-undecaprenol + UMP (R12859, EC 2.7.8.33). Catalysed by UDP-GlcNAc:undecaprenyl-phosphate/decaprenyl-phosphate GlcNAc-1-phosphate transferase: BBDE_0583.
  UDP-D-glucose + 1,2-Diacyl-sn-glycerol => alpha-Glc-DAG. UDP-D-glucose + 1,2-Diacyl-sn-glycerol <=> UDP + alpha-Glc-DAG (R12902, EC 2.4.1.337). Catalysed by 1,2-diacylglycerol 3-alpha-glucosyltransferase: BBDE_0697.
